# De Novo Triacylglycerol Biosynthesis TG(20:4(8Z,11Z,14Z,17Z)/20:2(11Z,14Z)/22:6(4Z,7Z,10Z,13Z,16Z,19Z)) (SMP0035286, PW036188)

Organism: Homo sapiens
Category: Metabolite Pathway / Metabolic

## Summary
A triglyceride (TG, triacylglycerol, TAG, or triacylglyceride) is an ester derived from glycerol and three fatty acids. Triglycerides are the main constituents of body fat in humans and other animals, as well as vegetable fat. They are also present in the blood to enable the bidirectional transference of adipose fat and blood glucose from the liver, and are a major component of human skin oils. (Wikipedia) De novo biosynthesis of triglycerides is also known as the phosphatidic acid pathway, and it is mainly associated with the liver and adipose tissue. All membrane-localized enzymes are coloured dark green in the image. First, dihydroxyacetone phosphate (or glycerone phosphate) from glycolysis is used by the cytosolic enzyme glycerol-3-phosphate dehydrogenase [NAD(+)] to synthesize sn-glycerol 3-phosphate. Second, the mitochondrial outer membrane enzyme glycerol-3-phosphate acyltransferase esterifies an acyl-group to the sn-1 position of sn-glycerol 3-phosphate to form 1-acyl-sn-glycerol 3-phosphate (lysophosphatidic acid or LPA). The next three steps are localized to the endoplasmic reticulum membrane. The enzyme 1-acyl-sn-glycerol-3-phosphate acyltransferase converts LPA into phosphatidic acid (1,2-diacyl-sn-glycerol 3-phosphate) by esterifying an acyl-group to the sn-2 position of the glycerol backbone. Next, magnesium-dependent phosphatidate phosphatase catalyzes the conversion of phosphatidic acid into diacylglycerol. Last, the enzyme diacylglycerol O-acyltransferase synthesizes triacylglycerol from diacylglycerol and a fatty acyl-CoA.

## Proteins
Glycerol-3-phosphate acyltransferase 1, mitochondrial (GPAM, Q9HCL2); Glycerol-3-phosphate dehydrogenase [NAD(+)], cytoplasmic (GPD1, P21695); 1-acyl-sn-glycerol-3-phosphate acyltransferase alpha (AGPAT1, Q99943); Diacylglycerol O-acyltransferase 1 (DGAT1, O75907); Phosphatidate phosphatase LPIN1 (LPIN1, Q14693)

## Metabolites
Coenzyme A; DG(20:4(8Z,11Z,14Z,17Z)/20:2(11Z,14Z)/0:0); Dihydroxyacetone phosphate; Docosahexaenoyl-CoA; Eicosadienoyl-CoA; Eicosatetraenoyl-CoA; Glycerol 3-phosphate; Hydrogen Ion; LPA(20:4(8Z,11Z,14Z,17Z)/0:0); NAD; NADH; PA(20:4(8Z,11Z,14Z,17Z)/20:2(11Z,14Z)); Phosphate; TG(20:4(8Z,11Z,14Z,17Z)/20:2(11Z,14Z)/22:6(4Z,7Z,10Z,13Z,16Z,19Z)); Water

## Reactions
1. NADH + Dihydroxyacetone phosphate + Hydrogen Ion => NAD + Glycerol 3-phosphate; catalyst: Glycerol-3-phosphate dehydrogenase [NAD(+)], cytoplasmic (GPD1)
2. Eicosatetraenoyl-CoA + Glycerol 3-phosphate => Coenzyme A + LPA(20:4(8Z,11Z,14Z,17Z)/0:0); catalyst: Glycerol-3-phosphate acyltransferase 1, mitochondrial (GPAM)
3. LPA(20:4(8Z,11Z,14Z,17Z)/0:0) + Eicosadienoyl-CoA => Coenzyme A + PA(20:4(8Z,11Z,14Z,17Z)/20:2(11Z,14Z)); catalyst: 1-acyl-sn-glycerol-3-phosphate acyltransferase alpha (AGPAT1)
4. Water + PA(20:4(8Z,11Z,14Z,17Z)/20:2(11Z,14Z)) => DG(20:4(8Z,11Z,14Z,17Z)/20:2(11Z,14Z)/0:0) + Phosphate; catalyst: Phosphatidate phosphatase LPIN1 (LPIN1)
5. Docosahexaenoyl-CoA + DG(20:4(8Z,11Z,14Z,17Z)/20:2(11Z,14Z)/0:0) => Coenzyme A + TG(20:4(8Z,11Z,14Z,17Z)/20:2(11Z,14Z)/22:6(4Z,7Z,10Z,13Z,16Z,19Z)); catalyst: Diacylglycerol O-acyltransferase 1 (DGAT1)

## Linked pathways
Glycolysis via Dihydroxyacetone phosphate

## References
PMID 18238778, PMID 21873652, PMID 16214399, PMID 8944226, PMID 24549054, PMID 7772607, PMID 14702039, PMID 17974005